Threonine and Lysine Metabolism in an organism or community that the file does not name
Subsystem of 761_or_mb1_mdr_rdr_dp_mb2_lib_bz_fix (JorgeAEP/JorgeEspejel_MasterThesis), a genome-scale metabolic model of an organism or community that the file does not name. It holds 17 reactions and 25 genes.
The model file names no subsystems; reactions are grouped by the subsystem or pathway that their identifiers have in BiGG, VMH, KEGG or MetaCyc, so a group may be only a fragment of its pathway.

- Aminoacetone + H+ + NADH <-> 1-Aminopropan-2-ol + NAD+ in the cytosol. Aminopropanol dehydrogenase reversible (EC 1.1.1.75, 2.3.1.37), no gene assigned.
- L-Aspartate + ATP <-> 4-Phospho-L-aspartate + ADP in the cytosol. Aspartate kinase (EC 2.7.2.4), encoded by CMKDEE_02194.
- L-Aspartate 4-semialdehyde + NADP+ + Phosphate <-> 4-Phospho-L-aspartate + H+ + NADPH in the cytosol. Aspartate-semialdehyde dehydrogenase (EC 1.2.1.11), encoded by CMKDEE_00905.
- L-Allo-threonine + NADP+ <-> L-2-Amino-3-oxobutanoate + H+ + NADPH in the cytosol. L-allo-threonine dehydrogenase (EC 1.1.1.381), encoded by CMKDEE_00702 or CMKDEE_03198 or CMKDEE_04065.
- L-Homoserine + NADP+ <-> L-Aspartate 4-semialdehyde + H+ + NADPH in the cytosol. Homoserine dehydrogenase (NADPH) (EC 1.1.1.3), encoded by CMKDEE_02391.
- L-Aspartate 4-semialdehyde + Pyruvate -> 2,3-Dihydrodipicolinate + 2 H2O + H+ in the cytosol. Dihydrodipicolinate synthase, encoded by CMKDEE_00925 or CMKDEE_03840 or CMKDEE_03993.
- 2,3-Dihydrodipicolinate + H+ + NADPH -> NADP+ + 2,3,4,5-Tetrahydrodipicolinate in the cytosol. Dihydrodipicolinate reductase (NADPH) (EC 1.3.1.26), encoded by CMKDEE_00249.
- H2O + Succinyl-CoA + 2,3,4,5-Tetrahydrodipicolinate -> CoA + N-Succinyl-2-L-amino-6-oxoheptanedioate in the cytosol. Tetrahydrodipicolinate succinylase (EC 2.3.1.117), encoded by CMKDEE_02173.
- 2-Oxoglutarate + N-Succinyl-LL-2,6-diaminoheptanedioate <-> L-Glutamate + N-Succinyl-2-L-amino-6-oxoheptanedioate in the cytosol. Succinyldiaminopimelate transaminase (EC 2.6.1.17), encoded by CMKDEE_00723 or CMKDEE_00850 or CMKDEE_01876 or CMKDEE_02172.
- ATP + L-Homoserine -> ADP + H+ + O-Phospho-L-homoserine in the cytosol. Homoserine kinase (EC 2.7.1.39), encoded by CMKDEE_03527.
- H2O + O-Phospho-L-homoserine -> Phosphate + L-Threonine in the cytosol. Threonine synthase (EC 4.2.3.1), encoded by CMKDEE_02383.
- L-Threonine -> Acetaldehyde + Glycine in the cytosol. Threonine aldolase (EC 4.1.2.48, 4.1.2.5), encoded by CMKDEE_00703.
- H2O + N-Succinyl-LL-2,6-diaminoheptanedioate -> LL-2,6-Diaminoheptanedioate + Succinate in the cytosol. Succinyl-diaminopimelate desuccinylase (EC 3.5.1.18), encoded by CMKDEE_02175 or CMKDEE_04782.
- LL-2,6-Diaminoheptanedioate <-> Meso-2,6-Diaminoheptanedioate in the cytosol. Diaminopimelate epimerase (EC 5.1.1.7), encoded by CMKDEE_04746.
- Meso-2,6-Diaminoheptanedioate + H+ -> CO2 + L-Lysine in the cytosol. Diaminopimelate decarboxylase (EC 4.1.1.20), encoded by CMKDEE_03687 or CMKDEE_04414.
- H+ + L-Lysine -> 1,5-Diaminopentane + CO2 in the cytosol. Lysine decarboxylase (EC 4.1.1.18), encoded by CMKDEE_00774 or CMKDEE_03521.
- L-Allo-threonine -> Acetaldehyde + Glycine in the cytosol. L-allo-Threonine Aldolase, encoded by CMKDEE_00703.

Genes: CMKDEE_00905, CMKDEE_02194, CMKDEE_00702, CMKDEE_03198, CMKDEE_04065, CMKDEE_03687, CMKDEE_04414, CMKDEE_04746, CMKDEE_00249, CMKDEE_00925, CMKDEE_03840, CMKDEE_03993, CMKDEE_02391, CMKDEE_03527, CMKDEE_00774, CMKDEE_03521, CMKDEE_02175, CMKDEE_04782, CMKDEE_00723, CMKDEE_00850, CMKDEE_01876, CMKDEE_02172, CMKDEE_02173, CMKDEE_00703, CMKDEE_02383